Reactions with no subsystem in Vibrio vulnificus (strain YJ016) (part 4 of 6)
Subsystem of Path2Models BMID000000141316, a genome-scale metabolic model of Vibrio vulnificus (strain YJ016). It holds 768 reactions and 616 genes.

- H(+) + NADH(2-) + (5-hydroxyindol-3-yl)acetaldehyde <-> NAD(+) + 5-hydroxytryptophol in the intracellular. MNXR21032_i (EC 1.1.1.1), encoded by MetaCyc_GJ9W_3921_MONOMER or MetaCyc_GJ9W_1225_MONOMER or MetaCyc_GJ9W_1495_MONOMER or MetaCyc_GJ9W_2232_MONOMER.
- 5,6,7,8-tetrahydrobiopterin + NAD(+) <-> H(+) + NADH(2-) + 7,8-dihydrobiopterin in the intracellular. MNXR37719_i (EC 1.5.1.-), encoded by MetaCyc_GJ9W_4855_MONOMER.
- 4a-hydroxytetrahydrobiopterin <-> H2O + 7,8-dihydrobiopterin in the intracellular. MNXR37718_i (EC 4.2.1.96), encoded by MetaCyc_GJ9W_4400_MONOMER.
- H(+) + NADH(2-) + D-tagaturonate <-> D-altronate + NAD(+) in the intracellular. MNXR4977_i (EC 1.1.1.58), encoded by MetaCyc_GJ9W_4993_MONOMER.
- H(+) + NADH(2-) + L-ribulose <-> NAD(+) + L-arabinitol in the intracellular. MNXR335_i (EC 1.1.1.13), encoded by MetaCyc_GJ9W_670_MONOMER or MetaCyc_GJ9W_3105_MONOMER.
- H(+) + NADH(2-) + keto-D-fructuronate <-> D-mannonate + NAD(+) in the intracellular. MNXR37188_i (EC 1.1.1.57), encoded by MetaCyc_GJ9W_4993_MONOMER.
- NADH(2-) + 3-ammonio-2-oxopropyl phosphate(1-) + CO(2) <-> 4-(phosphonooxy)-L-threonine + NAD(+) in the intracellular. 4-(phosphonooxy)threonine:NAD oxidoreductase (EC 1.1.1.262), encoded by MetaCyc_GJ9W_497_MONOMER.
- CoA + 3-methyl-2-oxobutanoate + NAD(+) <-> NADH(2-) + CO(2) + isobutyryl-CoA in the intracellular. 3-methyl-2-oxobutanoate:NAD+ oxidoreductase (CoA-mehtylpropanoylating) (EC 1.2.1.25), encoded by MetaCyc_GJ9W_4418_MONOMER.
- H(+) + pyruvate + a [pyruvate dehydrogenase E2 protein] N6-lipoyl-L-lysine <-> CO(2) + a [pyruvate dehydrogenase E2 protein] N6-S-acetyldihydrolipoyl-L-lysine in the intracellular. MNXR24112_i (EC 1.2.4.1), encoded by MetaCyc_GJ9W_4417_MONOMER or MetaCyc_GJ9W_4418_MONOMER or MetaCyc_GJ9W_2834_MONOMER.
- Thiamine diphosphate + a [pyruvate dehydrogenase E2 protein] N6-S-acetyldihydrolipoyl-L-lysine <-> a [pyruvate dehydrogenase E2 protein] N6-lipoyl-L-lysine + 2-Hydroxyethyl-ThPP in the intracellular. MNXR62612_i, encoded by MetaCyc_GJ9W_4417_MONOMER or MetaCyc_GJ9W_4418_MONOMER or MetaCyc_GJ9W_2834_MONOMER.
- H(+) + NADH(2-) + a [pyruvate dehydrogenase E2 protein] N6-lipoyl-L-lysine <-> a [pyruvate dehydrogenase E2 protein] N6-dihydrolipoyl-L-lysine + NAD(+) in the intracellular. MNXR24110_i (EC 1.8.1.4), encoded by MetaCyc_GJ9W_2834_MONOMER or MetaCyc_GJ9W_2832_MONOMER.
- CoA + a [pyruvate dehydrogenase E2 protein] N6-S-acetyldihydrolipoyl-L-lysine <-> a [pyruvate dehydrogenase E2 protein] N6-dihydrolipoyl-L-lysine + acetyl-CoA(4-) in the intracellular. MNXR24111_i (EC 2.3.1.12), encoded by MetaCyc_GJ9W_2834_MONOMER or MetaCyc_GJ9W_2833_MONOMER.
- CoA + acetoacetyl-CoA <-> 2 acetyl-CoA(4-) in the intracellular. MNXR61851_i (EC 2.3.1.9), encoded by MetaCyc_GJ9W_4439_MONOMER or MetaCyc_GJ9W_4607_MONOMER.
- CoA + β-ketovaleryl-CoA <-> acetyl-CoA(4-) + propanoyl-CoA in the intracellular. MNXR62625_i (EC 2.3.1.9), encoded by MetaCyc_GJ9W_4607_MONOMER.
- H2O + oxaloacetate + propanoyl-CoA <-> H(+) + CoA + (2S,3S)-2-methylcitrate(3-) in the intracellular. MNXR61478_i (EC 2.3.3.5), encoded by MetaCyc_GJ9W_1587_MONOMER.
- CoA + 3,24-dioxocholest-4-en-26-oyl-CoA <-> 3-oxochol-4-en-24-oyl-CoA + propanoyl-CoA in the intracellular. MNXR62672_i (EC 2.3.1.176), encoded by MetaCyc_GJ9W_28_MONOMER.
- CoA + 2-methylacetoacetyl-CoA(4-) <-> acetyl-CoA(4-) + propanoyl-CoA in the intracellular. MNXR62028_i (EC 2.3.1.9), encoded by MetaCyc_GJ9W_4607_MONOMER.
- acetyl-CoA(4-) + MNXM94345_i <-> an acetylated histone + CoA in the intracellular. MNXR61978_i (EC 2.3.1.48), encoded by MetaCyc_GJ9W_3736_MONOMER or MetaCyc_GJ9W_3971_MONOMER or MetaCyc_GJ9W_4515_MONOMER or MetaCyc_GJ9W_4570_MONOMER or MetaCyc_GJ9W_4830_MONOMER or MetaCyc_GJ9W_1591_MONOMER or MetaCyc_GJ9W_1812_MONOMER or MetaCyc_GJ9W_3006_MONOMER.
- N(6)-acetyl-L-lysine zwitterion + a deacetylated histone <-> an acetylated histone in the intracellular. MNXR19964_i (EC 3.5.1.98), encoded by MetaCyc_GJ9W_1205_MONOMER.
- CoA + a [methyl-Co(III) corrinoid Fe-S protein] + carbon monoxide <-> acetyl-CoA(4-) + a [Co(I) corrinoid Fe-S protein] in the intracellular. MNXR61853_i (EC 2.3.1.169), no gene assigned.
- 5-methyltetrahydrofolate(2-) + a [Co(I) corrinoid Fe-S protein] <-> (6S)-5,6,7,8-tetrahydrofolate + a [methyl-Co(III) corrinoid Fe-S protein] in the intracellular. MNXR20546_i (EC 2.1.1.258), no gene assigned.
- (6R)-5,10-methylenetetrahydrofolate + H2O <-> formaldehyde + (6S)-5,6,7,8-tetrahydrofolate in the intracellular. R09093, no gene assigned.
- 2 H2O + formaldehyde <-> methanol + hydrogen peroxide in the intracellular. methanol:hydrogen-peroxide oxidoreductase (EC 1.11.1.21, 1.11.1.6, 1.11.1.7), encoded by VVA0294 or VV1506.
- methanol + peptidyl-glutamate <-> a protein-L-glutamate--O5-methyl-ester + H2O in the intracellular. MNXR62022_i (EC 3.1.1.61), encoded by MetaCyc_GJ9W_4331_MONOMER or MetaCyc_GJ9W_2519_MONOMER.
- H(+) + a pimelyl-[acp] + methanol <-> a pimelyl-[acp] methyl ester + H2O in the intracellular. MNXR21513_i (EC 3.1.1.85), encoded by MetaCyc_GJ9W_249_MONOMER.
- H(+) + an enoylpimelyl-[acp] methyl ester + NADPH <-> a pimelyl-[acp] methyl ester + NADP(+) in the intracellular. MNXR21512_i (EC 1.3.1.10), encoded by MetaCyc_GJ9W_1330_MONOMER.
- H(+) + NADPH + acetoacetyl-CoA <-> (R)-3-hydroxybutanoyl-CoA(4-) + NADP(+) in the intracellular. MNXR63284_i (EC 1.1.1.36), encoded by MetaCyc_GJ9W_4608_MONOMER.
- H(+) + 3-oxo-fatty acyl-CoA(4-) + NADPH <-> NADP(+) + a (3R)-3-hydroxyacyl-CoA in the intracellular. MNXR62894_i (EC 1.1.1.36), encoded by MetaCyc_GJ9W_4608_MONOMER.
- a cis-2-enoyl-CoA + H2O <-> a (3R)-3-hydroxyacyl-CoA in the intracellular. MNXR22956_i (EC 4.2.1.17), encoded by MetaCyc_GJ9W_4436_MONOMER.
- H(+) + β-ketovaleryl-CoA + NADPH <-> (R)-3-hydroxyvaleryl-CoA + NADP(+) in the intracellular. MNXR62624_i (EC 1.1.1.36), encoded by MetaCyc_GJ9W_4608_MONOMER.
- H(+) + cobalt-precorrin-6A + NADPH <-> cobalt-precorrin-6B + NADP(+) in the intracellular. MNXR1262_i, no gene assigned.
- H(+) + S-adenosyl-L-homocysteine + cobalt-precorrin-7 <-> S-adenosyl-L-methionine + cobalt-precorrin-6B in the intracellular. MNXR17541_i (EC 2.1.1.-), no gene assigned.
- 2 H(+) + S-adenosyl-L-homocysteine + cobalt-precorrin-6A <-> S-adenosyl-L-methionine + cobalt-precorrin-5B in the intracellular. MNXR9218_i (EC 2.1.1.195), no gene assigned.
- H2O + cobalt-precorrin-5A <-> H(+) + cobalt-precorrin-5B + acetaldehyde in the intracellular. MNXR9226_i (EC 3.7.1.12), no gene assigned.
- 4-fluoro-L-threonine zwitterion + acetaldehyde <-> L-threonine zwitterion + fluoroacetaldehyde in the intracellular. fluoroacetaldehyde:L-threonine aldehydetransferase (EC 2.2.1.8), no gene assigned.
- S-adenosyl-L-homocysteine + cobalt-precorrin-5A <-> S-adenosyl-L-methionine + cobalt-precorrin-4 in the intracellular. MNXR37817_i (EC 2.1.1.133), encoded by MetaCyc_GJ9W_4318_MONOMER.
- H(+) + S-adenosyl-L-methionine + cobalt-precorrin-3 <-> S-adenosyl-L-homocysteine + cobalt-precorrin-4 in the intracellular. MNXR37816_i (EC 2.1.1.131), encoded by MetaCyc_GJ9W_428_MONOMER.
- H(+) + S-adenosyl-L-homocysteine + cobalt-precorrin-3 <-> S-adenosyl-L-methionine + cobalt-precorrin-2 in the intracellular. MNXR37815_i (EC 2.1.1.151), encoded by MetaCyc_GJ9W_4318_MONOMER.
- 4 H(+) + cobalt-precorrin-2 <-> precorrin-2(7-) + Co(2+) in the intracellular. MNXR63613_i (EC 4.99.1.3), no gene assigned.
- H(+) + 2 S-adenosyl-L-homocysteine + precorrin-2(7-) <-> 2 S-adenosyl-L-methionine + uroporphyrinogen III(8-) in the intracellular. MNXR5286_i (EC 2.1.1.107), encoded by MetaCyc_GJ9W_4318_MONOMER or MetaCyc_GJ9W_4351_MONOMER or MetaCyc_GJ9W_428_MONOMER.
- H(+) + a cis,cis-delta19,31-3-oxo-C50:2-[acp] + NADPH <-> a cis,cis-delta19,31-3-hydroxyC50:2-[acp] + NADP(+) in the intracellular. MNXR64091_i (EC 1.1.1.100), encoded by MetaCyc_GJ9W_4433_MONOMER or MetaCyc_GJ9W_1114_MONOMER or MetaCyc_GJ9W_1330_MONOMER.
- H(+) + a cis-delta17-3-oxo-C36:1-[acp] + NADPH <-> a cis-delta17-3-hydroxyC36:1-[acp] + NADP(+) in the intracellular. MNXR64086_i (EC 1.1.1.100), encoded by MetaCyc_GJ9W_4433_MONOMER or MetaCyc_GJ9W_1114_MONOMER or MetaCyc_GJ9W_1330_MONOMER.
- H(+) + a cis,cis-delta11,29-3-oxo-C48:2-[acp] + NADPH <-> a cis,cis-delta11,29-3-hydroxy C48:2-[acp] + NADP(+) in the intracellular. MNXR64085_i (EC 1.1.1.100), encoded by MetaCyc_GJ9W_4433_MONOMER or MetaCyc_GJ9W_1114_MONOMER or MetaCyc_GJ9W_1330_MONOMER.
- H(+) + a cis-delta5-3-oxo-C24:1-[acp] + NADPH <-> a cis-delta5-3-hydroxyC24:1-[acp] + NADP(+) in the intracellular. MNXR64080_i (EC 1.1.1.100), encoded by MetaCyc_GJ9W_4433_MONOMER or MetaCyc_GJ9W_1114_MONOMER or MetaCyc_GJ9W_1330_MONOMER.
- H(+) + a cis,cis-delta17,29-3-oxo-C48:2-[acp] + NADPH <-> a cis,cis-delta17,29-3-hydroxyC48:2-[acp] + NADP(+) in the intracellular. MNXR64079_i (EC 1.1.1.100), encoded by MetaCyc_GJ9W_4433_MONOMER or MetaCyc_GJ9W_1114_MONOMER or MetaCyc_GJ9W_1330_MONOMER.
- H(+) + a cis,cis-delta11,23-3-oxo-C42:2-[acp] + NADPH <-> a cis,cis-delta11,23-3-hydroxyC42:2-[acp] + NADP(+) in the intracellular. MNXR64075_i (EC 1.1.1.100), encoded by MetaCyc_GJ9W_4433_MONOMER or MetaCyc_GJ9W_1114_MONOMER or MetaCyc_GJ9W_1330_MONOMER.
- H(+) + a cis,cis-delta21,39-3-oxo-C58:2-[acp] + NADPH <-> a cis,cis-delta21,39-3-hydroxyC58:2-[acp] + NADP(+) in the intracellular. MNXR64074_i (EC 1.1.1.100), encoded by MetaCyc_GJ9W_4433_MONOMER or MetaCyc_GJ9W_1114_MONOMER or MetaCyc_GJ9W_1330_MONOMER.
- H(+) + a cis,cis-delta9,27-3-oxo-C46:2-[acp] + NADPH <-> a cis,cis-delta9,27-3-hydroxyC46:2-[acp] + NADP(+) in the intracellular. MNXR64073_i (EC 1.1.1.100), encoded by MetaCyc_GJ9W_4433_MONOMER or MetaCyc_GJ9W_1114_MONOMER or MetaCyc_GJ9W_1330_MONOMER.
- H(+) + a cis,cis-delta15,27-3-oxo-C46:2-[acp] + NADPH <-> a cis,cis-delta15,27-3-hydroxyC46:2-[acp] + NADP(+) in the intracellular. MNXR64065_i (EC 1.1.1.100), encoded by MetaCyc_GJ9W_4433_MONOMER or MetaCyc_GJ9W_1114_MONOMER or MetaCyc_GJ9W_1330_MONOMER.
- NADPH + a 3-oxo-behenoyl-[acp] <-> NADP(+) + a (R)-3-hydroxybehenoyl-[acp] in the intracellular. MNXR24442_i (EC 1.1.1.100), encoded by MetaCyc_GJ9W_4433_MONOMER or MetaCyc_GJ9W_1114_MONOMER or MetaCyc_GJ9W_1330_MONOMER.
- H(+) + a cis,cis-delta19,37-3-oxo-C56:2-[acp] + NADPH <-> a cis,cis-delta19,37-3-hydroxy-C56:2-[acp] + NADP(+) in the intracellular. MNXR64059_i (EC 1.1.1.100), encoded by MetaCyc_GJ9W_4433_MONOMER or MetaCyc_GJ9W_1114_MONOMER or MetaCyc_GJ9W_1330_MONOMER.
- H(+) + a cis,cis-delta5,17-3-oxo-C36:2-[acp] + NADPH <-> a cis,cis-delta5,17-3-hydroxyC36:2[acp] + NADP(+) in the intracellular. MNXR64058_i (EC 1.1.1.100), encoded by MetaCyc_GJ9W_4433_MONOMER or MetaCyc_GJ9W_1114_MONOMER or MetaCyc_GJ9W_1330_MONOMER.
- H(+) + a cis,cis-delta7,25-3-oxo-C44:2-[acp] + NADPH <-> a cis,cis-delta7,25-3-hydroxyC44:2-[acp] + NADP(+) in the intracellular. MNXR64056_i (EC 1.1.1.100), encoded by MetaCyc_GJ9W_4433_MONOMER or MetaCyc_GJ9W_1114_MONOMER or MetaCyc_GJ9W_1330_MONOMER.
- H(+) + a cis-delta7-3-oxo-C26:1-[acp] + NADPH <-> a cis-delta7-3-hydroxyC26:1-[acp] + NADP(+) in the intracellular. MNXR64052_i (EC 1.1.1.100), encoded by MetaCyc_GJ9W_4433_MONOMER or MetaCyc_GJ9W_1114_MONOMER or MetaCyc_GJ9W_1330_MONOMER.
- H(+) + a cis-delta15-3-oxo-C34:1-[acp] + NADPH <-> a cis-delta15-3-hydroxyC34:1-[acp] + NADP(+) in the intracellular. MNXR64051_i (EC 1.1.1.100), encoded by MetaCyc_GJ9W_4433_MONOMER or MetaCyc_GJ9W_1114_MONOMER or MetaCyc_GJ9W_1330_MONOMER.
- H(+) + a cis-delta21-3-oxo-C40:1-[acp] + NADPH <-> a cis-delta21-3-hydroxyC40:1-[acp] + NADP(+) in the intracellular. MNXR64043_i (EC 1.1.1.100), encoded by MetaCyc_GJ9W_4433_MONOMER or MetaCyc_GJ9W_1114_MONOMER or MetaCyc_GJ9W_1330_MONOMER.
- H(+) + a cis,cis-delta7,19-3-oxo-C38:2-[acp] + NADPH <-> a cis,cis-delta7,19-3-hydroxyC38:2-[acp] + NADP(+) in the intracellular. MNXR64040_i (EC 1.1.1.100), encoded by MetaCyc_GJ9W_4433_MONOMER or MetaCyc_GJ9W_1114_MONOMER or MetaCyc_GJ9W_1330_MONOMER.
- H(+) + a cis-delta13-3-oxo-C32:1-[acp] + NADPH <-> a cis-delta13-3-hydroxyC32:1-[acp] + NADP(+) in the intracellular. MNXR64039_i (EC 1.1.1.100), encoded by MetaCyc_GJ9W_4433_MONOMER or MetaCyc_GJ9W_1114_MONOMER or MetaCyc_GJ9W_1330_MONOMER.
- H(+) + a cis,cis-delta9,21-3-oxo-C40:2-[acp] + NADPH <-> a cis,cis-delta9,21-3-hydroxyC40:2-[acp] + NADP(+) in the intracellular. MNXR64037_i (EC 1.1.1.100), encoded by MetaCyc_GJ9W_4433_MONOMER or MetaCyc_GJ9W_1114_MONOMER or MetaCyc_GJ9W_1330_MONOMER.
- H(+) + a cis-delta9-3-oxo-C28:1-[acp] + NADPH <-> a cis-delta9-3-hydroxyC28:1-[acp] + NADP(+) in the intracellular. MNXR64035_i (EC 1.1.1.100), encoded by MetaCyc_GJ9W_4433_MONOMER or MetaCyc_GJ9W_1114_MONOMER or MetaCyc_GJ9W_1330_MONOMER.
- H(+) + a cis,cis-delta13,25-3-oxo-C44:2-[acp] + NADPH <-> a cis,cis-delta13,25-3-hydroxyC44:2-[acp] + NADP(+) in the intracellular. MNXR64031_i (EC 1.1.1.100), encoded by MetaCyc_GJ9W_4433_MONOMER or MetaCyc_GJ9W_1114_MONOMER or MetaCyc_GJ9W_1330_MONOMER.
- H(+) + a cis,cis-delta17,35-3-oxo-C54:2-[acp] + NADPH <-> a cis,cis-delta17,35-3-hydroxyC54:2-[acp] + NADP(+) in the intracellular. MNXR64025_i (EC 1.1.1.100), encoded by MetaCyc_GJ9W_4433_MONOMER or MetaCyc_GJ9W_1114_MONOMER or MetaCyc_GJ9W_1330_MONOMER.
- H(+) + a cis,cis-delta5,23-3-oxo-C42:2-[acp] + NADPH <-> a cis,cis-delta5,23-3-hydroxyC42:2-[acp] + NADP(+) in the intracellular. MNXR64024_i (EC 1.1.1.100), encoded by MetaCyc_GJ9W_4433_MONOMER or MetaCyc_GJ9W_1114_MONOMER or MetaCyc_GJ9W_1330_MONOMER.
- H(+) + a cis-delta11-3-oxo-C30:1-[acp] + NADPH <-> a cis-delta11-3-hydroxyC30:1-[acp] + NADP(+) in the intracellular. MNXR64021_i (EC 1.1.1.100), encoded by MetaCyc_GJ9W_4433_MONOMER or MetaCyc_GJ9W_1114_MONOMER or MetaCyc_GJ9W_1330_MONOMER.
- H(+) + a cis,cis-delta15,33-3-oxo-C52:2-[acp] + NADPH <-> a cis,cis-delta15,33-3-hydroxy C52:2-[acp] + NADP(+) in the intracellular. MNXR64017_i (EC 1.1.1.100), encoded by MetaCyc_GJ9W_4433_MONOMER or MetaCyc_GJ9W_1114_MONOMER or MetaCyc_GJ9W_1330_MONOMER.
- H(+) + a cis-delta19-3-oxo-C38:1-[acp] + NADPH <-> a cis-delta19-3-hydroxyC38:1-[acp] + NADP(+) in the intracellular. MNXR64012_i (EC 1.1.1.100), encoded by MetaCyc_GJ9W_4433_MONOMER or MetaCyc_GJ9W_1114_MONOMER or MetaCyc_GJ9W_1330_MONOMER.
- H(+) + a cis,cis-delta13,31-3-oxo-C50:2-[acp] + NADPH <-> a cis,cis-delta13,31-3-hydroxy C50:2-[acp] + NADP(+) in the intracellular. MNXR64011_i (EC 1.1.1.100), encoded by MetaCyc_GJ9W_4433_MONOMER or MetaCyc_GJ9W_1114_MONOMER or MetaCyc_GJ9W_1330_MONOMER.
- H(+) + a 3-oxo-cis-Δ5-dodecenoyl-[acp] + NADPH <-> a 3R-hydroxy cis Δ5-dodecenoyl-[acp] + NADP(+) in the intracellular. MNXR24130_i (EC 1.1.1.100), encoded by MetaCyc_GJ9W_4433_MONOMER or MetaCyc_GJ9W_1114_MONOMER or MetaCyc_GJ9W_1330_MONOMER.
- a trans-Δ3-cis-Δ5-dodecenoyl-[acp] + H2O <-> a 3R-hydroxy cis Δ5-dodecenoyl-[acp] in the intracellular. MNXR24131_i (EC 4.2.1.59), encoded by MetaCyc_GJ9W_1719_MONOMER.
- H(+) + a 3-oxo-stearoyl-[acp] + NADPH <-> a (R)-3-hydroxystearoyl-[acp] + NADP(+) in the intracellular. MNXR23932_i (EC 1.1.1.100), encoded by MetaCyc_GJ9W_4433_MONOMER or MetaCyc_GJ9W_1114_MONOMER or MetaCyc_GJ9W_1330_MONOMER.
- a trans-octadec-2-enoyl-[acp] + H2O <-> a (R)-3-hydroxystearoyl-[acp] in the intracellular. MNXR23933_i (EC 4.2.1.59), no gene assigned.
- H(+) + a 3-oxo-cis-vaccenoyl-[acp] + NADPH <-> a (R)-3-hydroxy-cis-vaccenoyl-[acp] + NADP(+) in the intracellular. MNXR23892_i (EC 1.1.1.100), encoded by MetaCyc_GJ9W_4433_MONOMER or MetaCyc_GJ9W_1114_MONOMER or MetaCyc_GJ9W_1330_MONOMER.
- a (R)-3-hydroxy-cis-vaccenoyl-[acp] <-> a cis-vaccen-2-enoyl-[acp] + H2O in the intracellular. MNXR23893_i (EC 4.2.1.59), no gene assigned.
- H(+) + a 3-oxo-petroslinoyl-[acp] + NADPH <-> a (R)-3-hydroxypetroselinoyl-[acp] + NADP(+) in the intracellular. MNXR23888_i (EC 1.1.1.100), encoded by MetaCyc_GJ9W_4433_MONOMER or MetaCyc_GJ9W_1114_MONOMER or MetaCyc_GJ9W_1330_MONOMER.
- H(+) + NADPH + a 3-oxo-palmitoyl-[acp] <-> an (R)-3-hydroxypalmitoyl-[acp] + NADP(+) in the intracellular. MNXR23882_i (EC 1.1.1.100), encoded by MetaCyc_GJ9W_4433_MONOMER or MetaCyc_GJ9W_1114_MONOMER or MetaCyc_GJ9W_1330_MONOMER.
- H2O + a trans hexadecenoyl-[acp] <-> an (R)-3-hydroxypalmitoyl-[acp] in the intracellular. MNXR20008_i (EC 4.2.1.59), no gene assigned.
- H(+) + NADPH + a 3-oxo-myristoyl-[acp] <-> NADP(+) + an (3R)-3-hydroxymyristoyl-[acp] in the intracellular. MNXR23878_i (EC 1.1.1.100), encoded by MetaCyc_GJ9W_4433_MONOMER or MetaCyc_GJ9W_1114_MONOMER or MetaCyc_GJ9W_1330_MONOMER.
- H(+) + UDP-2,3-bis(3-hydroxytetradecanoyl)-D-glucosamine(2-) + holo-[acyl-carrier protein] <-> UDP-3-O-[(3R)-3-hydroxytetradecanoyl]-D-glucosamine(1-) + an (3R)-3-hydroxymyristoyl-[acp] in the intracellular. MNXR38093_i (EC 2.3.1.191), encoded by MetaCyc_GJ9W_2606_MONOMER.
- H2O + a trans tetradec-2-enoyl-[acp] <-> an (3R)-3-hydroxymyristoyl-[acp] in the intracellular. MNXR23879_i (EC 4.2.1.59), encoded by MetaCyc_GJ9W_1123_MONOMER or MetaCyc_GJ9W_2605_MONOMER.
- H(+) + NADPH + a 3-oxo-dodecanoyl-[acp] <-> a (R)-3-hydroxydodecanoyl-[acp] + NADP(+) in the intracellular. MNXR23874_i (EC 1.1.1.100), encoded by MetaCyc_GJ9W_4433_MONOMER or MetaCyc_GJ9W_1114_MONOMER or MetaCyc_GJ9W_1330_MONOMER.
- H2O + a trans dodec-2-enoyl-[acp] <-> a (R)-3-hydroxydodecanoyl-[acp] in the intracellular. MNXR23875_i (EC 4.2.1.59), no gene assigned.
- H(+) + NADPH + a 3-oxo-decanoyl-[acp] <-> NADP(+) + an (R)-3-hydroxydecanoyl-[acp] in the intracellular. MNXR23871_i (EC 1.1.1.100), encoded by MetaCyc_GJ9W_4433_MONOMER or MetaCyc_GJ9W_1114_MONOMER or MetaCyc_GJ9W_1330_MONOMER.
- an (R)-3-hydroxydecanoyl-[acp] <-> a trans-Δ2-decenoyl-[acp] + H2O in the intracellular. FABAUNSATDEHYDR-RXN, encoded by MetaCyc_GJ9W_1719_MONOMER.
- a cis-Δ3-decenoyl-[acp] <-> a trans-Δ2-decenoyl-[acp] in the intracellular. MNXR20037_i (EC 5.3.3.14), encoded by MetaCyc_GJ9W_1719_MONOMER.
- H(+) + NADH(2-) + a trans-Δ2-decenoyl-[acp] <-> a decanoyl-[acp] + NAD(+) in the intracellular. MNXR23951_i (EC 1.3.1.9), encoded by MetaCyc_GJ9W_1114_MONOMER.
- H(+) + a decanoyl-[acp] + malonyl-CoA <-> CoA + CO(2) + a 3-oxo-dodecanoyl-[acp] in the intracellular. MNXR63795_i (EC 2.3.1.41), encoded by MetaCyc_GJ9W_4301_MONOMER or MetaCyc_GJ9W_1113_MONOMER or MetaCyc_GJ9W_1116_MONOMER or MetaCyc_GJ9W_1328_MONOMER.
- CO(2) + a 3-oxo-dodecanoyl-[acp] + holo-[acyl-carrier protein] <-> a decanoyl-[acp] + a malonyl-[acp] in the intracellular. MNXR37883_i (EC 2.3.1.41), encoded by MetaCyc_GJ9W_4301_MONOMER or MetaCyc_GJ9W_1113_MONOMER or MetaCyc_GJ9W_1116_MONOMER or MetaCyc_GJ9W_1328_MONOMER.
- a cis,cis-delta15,33-C52:2-[acp] + a malonyl-[acp] <-> a cis,cis-delta17,35-3-oxo-C54:2-[acp] + CO(2) + holo-[acyl-carrier protein] in the intracellular. MNXR64090_i (EC 2.3.1.179), encoded by MetaCyc_GJ9W_1332_MONOMER.
- a 1,2-diacylglycerol-3-phosphate + holo-[acyl-carrier protein] <-> 1-acyl-sn-glycerol 3-phosphate + acyl-[acyl-carrier protein] in the intracellular. acyl-ACP:1-acyl-sn-glycerol-3-phosphate 2-O-acyltransferase (EC 2.3.1.51), encoded by MetaCyc_GJ9W_480_MONOMER.
- sn-glycerol 3-phosphate(2-) + acyl-[acyl-carrier protein] <-> 1-acyl-sn-glycerol 3-phosphate + holo-[acyl-carrier protein] in the intracellular. acyl-ACP:sn-glycerol-3-phosphate 1-O-acyltransferase (EC 2.3.1.15), encoded by MetaCyc_GJ9W_586_MONOMER or MetaCyc_GJ9W_1327_MONOMER or MetaCyc_GJ9W_133_MONOMER.
- a 1,2-diacylglycerol-3-phosphate + holo-[acyl-carrier protein] <-> 1-acyl-sn-glycerol 3-phosphate + a 2,3,4-saturated fatty acyl-[acp] in the intracellular. MNXR63931_i (EC 2.3.1.51), encoded by MetaCyc_GJ9W_480_MONOMER or MetaCyc_GJ9W_1128_MONOMER or MetaCyc_GJ9W_1618_MONOMER.
- CO(2) + a 3-oxoacyl-[acp] + holo-[acyl-carrier protein] <-> a 2,3,4-saturated fatty acyl-[acp] + a malonyl-[acp] in the intracellular. MNXR36837_i (EC 2.3.1.41), encoded by MetaCyc_GJ9W_2488_MONOMER or MetaCyc_GJ9W_4301_MONOMER or MetaCyc_GJ9W_1113_MONOMER or MetaCyc_GJ9W_1116_MONOMER or MetaCyc_GJ9W_1328_MONOMER.
- H(+) + NADH(2-) + a trans-2-enoyl-[acyl-carrier protein] <-> a 2,3,4-saturated fatty acyl-[acp] + NAD(+) in the intracellular. MNXR20330_i (EC 1.3.1.9), encoded by MetaCyc_GJ9W_1330_MONOMER.
- H(+) + a trans-2-enoyl-[acyl-carrier protein] + NADPH <-> NADP(+) + a 2,3,4-saturated fatty acyl-[acp] in the intracellular. MNXR20331_i (EC 1.3.1.10), encoded by MetaCyc_GJ9W_1330_MONOMER.
- H(+) + NADPH + a 3-oxo-octanoyl-[acp] <-> a (R)-3-hydroxyoctanoyl-[acp] + NADP(+) in the intracellular. MNXR23868_i (EC 1.1.1.100), encoded by MetaCyc_GJ9W_4433_MONOMER or MetaCyc_GJ9W_1114_MONOMER or MetaCyc_GJ9W_1330_MONOMER.
- H2O + a trans oct-2-enoyl-[acp] <-> a (R)-3-hydroxyoctanoyl-[acp] in the intracellular. MNXR20007_i (EC 4.2.1.59), no gene assigned.
- H(+) + NADPH + a 3-oxo-hexanoyl-[acp] <-> an (R)-3-hydroxyhexanoyl-[acp] + NADP(+) in the intracellular. MNXR23864_i (EC 1.1.1.100), encoded by MetaCyc_GJ9W_4433_MONOMER or MetaCyc_GJ9W_1114_MONOMER or MetaCyc_GJ9W_1330_MONOMER.
- H2O + a trans hex-2-enoyl-[acp] <-> an (R)-3-hydroxyhexanoyl-[acp] in the intracellular. MNXR23865_i (EC 4.2.1.59), no gene assigned.
- H(+) + NADPH + an acetoacetyl-[acp] <-> NADP(+) + a (R)-3-hydroxybutanoyl-[acp] in the intracellular. MNXR23861_i (EC 1.1.1.100), encoded by MetaCyc_GJ9W_4433_MONOMER or MetaCyc_GJ9W_1114_MONOMER or MetaCyc_GJ9W_1330_MONOMER.
- H2O + a crotonyl-[acp] <-> a (R)-3-hydroxybutanoyl-[acp] in the intracellular. MNXR20006_i (EC 4.2.1.59), no gene assigned.
- H(+) + NADPH + a 3-oxo-docosapentaenoyl [acp] <-> NADP(+) + 3R-hydroxy-docosapentaenoyl [acp] in the intracellular. MNXR62742_i (EC 1.1.1.100), encoded by MetaCyc_GJ9W_4433_MONOMER or MetaCyc_GJ9W_1114_MONOMER or MetaCyc_GJ9W_1330_MONOMER.
- H(+) + NADPH + 3-oxo-eicosatrienoyl-CoA <-> NADP(+) + 3-hydroxy-eicosatrienoyl-CoA in the intracellular. MNXR62733_i (EC 1.1.1.100), encoded by MetaCyc_GJ9W_4433_MONOMER or MetaCyc_GJ9W_1114_MONOMER or MetaCyc_GJ9W_1330_MONOMER.
- H(+) + NADPH + (8Z,11Z,14Z)-3-oxoicosa-8,11,14-trienoyl-CoA <-> NADP(+) + 3-hydroxy-dihomo γ-linolenoyl-CoA in the intracellular. MNXR62721_i (EC 1.1.1.-), encoded by MetaCyc_GJ9W_4433_MONOMER or MetaCyc_GJ9W_1114_MONOMER or MetaCyc_GJ9W_1330_MONOMER.
- H(+) + a 3-oxo-pimelyl-[acp] methyl ester + NADPH <-> a 3R-hydroxypimelyl-[acp] methyl ester + NADP(+) in the intracellular. MNXR21510_i (EC 1.1.1.100), encoded by MetaCyc_GJ9W_4433_MONOMER or MetaCyc_GJ9W_1114_MONOMER or MetaCyc_GJ9W_1330_MONOMER.
- a 3R-hydroxypimelyl-[acp] methyl ester <-> an enoylpimelyl-[acp] methyl ester + H2O in the intracellular. MNXR21511_i (EC 4.2.1.59), encoded by MetaCyc_GJ9W_2605_MONOMER.
- H(+) + a 3-oxo-glutaryl-[acp] methyl ester + NADPH <-> a 3R-hydroxyglutaryl-[acp] methyl ester + NADP(+) in the intracellular. MNXR21506_i (EC 1.1.1.100), encoded by MetaCyc_GJ9W_4433_MONOMER or MetaCyc_GJ9W_1114_MONOMER or MetaCyc_GJ9W_1330_MONOMER.
- a 3R-hydroxyglutaryl-[acp] methyl ester <-> an enoylglutaryl-[acp] methyl ester + H2O in the intracellular. MNXR21507_i (EC 4.2.1.59), encoded by MetaCyc_GJ9W_2605_MONOMER.
- H(+) + an enoylglutaryl-[acp] methyl ester + NADPH <-> a glutaryl-[acp] methyl ester + NADP(+) in the intracellular. MNXR21508_i (EC 1.3.1.10), encoded by MetaCyc_GJ9W_1330_MONOMER.
- a 3-oxo-pimelyl-[acp] methyl ester + CO(2) + holo-[acyl-carrier protein] <-> a glutaryl-[acp] methyl ester + a malonyl-[acp] in the intracellular. MNXR37413_i (EC 2.3.1.41), encoded by MetaCyc_GJ9W_4301_MONOMER or MetaCyc_GJ9W_1113_MONOMER or MetaCyc_GJ9W_1116_MONOMER or MetaCyc_GJ9W_1328_MONOMER.
- a cis,cis-delta5,17-C36:2-[acp] + a malonyl-[acp] <-> a cis,cis-delta7,19-3-oxo-C38:2-[acp] + CO(2) + holo-[acyl-carrier protein] in the intracellular. MNXR64088_i (EC 2.3.1.179), encoded by MetaCyc_GJ9W_1332_MONOMER.
- a cis,cis-delta17,29-C48:2-[acp] + a malonyl-[acp] <-> a cis,cis-delta19,31-3-oxo-C50:2-[acp] + CO(2) + holo-[acyl-carrier protein] in the intracellular. MNXR64087_i (EC 2.3.1.179), encoded by MetaCyc_GJ9W_1332_MONOMER.
- a cis,cis-delta11,29-3-oxo-C48:2-[acp] + CO(2) + holo-[acyl-carrier protein] <-> a cis,cis-delta9,27-C46:2-[acp] + a malonyl-[acp] in the intracellular. MNXR64082_i (EC 2.3.1.179), encoded by MetaCyc_GJ9W_1332_MONOMER.
- a cis,cis-delta3,21-C40:2-[acp] + a malonyl-[acp] <-> a cis,cis-delta5,23-3-oxo-C42:2-[acp] + CO(2) + holo-[acyl-carrier protein] in the intracellular. MNXR64081_i (EC 2.3.1.179), encoded by MetaCyc_GJ9W_1332_MONOMER.
- a cis,cis-delta15,27-C46:2-[acp] + a malonyl-[acp] <-> a cis,cis-delta17,29-3-oxo-C48:2-[acp] + CO(2) + holo-[acyl-carrier protein] in the intracellular. MNXR64076_i (EC 2.3.1.179), encoded by MetaCyc_GJ9W_1332_MONOMER.
- a malonyl-[acp] + a cis,cis-delta19-37-C56:2-[acp] <-> a cis,cis-delta21,39-3-oxo-C58:2-[acp] + CO(2) + holo-[acyl-carrier protein] in the intracellular. MNXR64071_i (EC 2.3.1.179), encoded by MetaCyc_GJ9W_1332_MONOMER.
- a cis,cis-delta11,23-3-oxo-C42:2-[acp] + CO(2) + holo-[acyl-carrier protein] <-> a cis,cis-delta9,21-C40:2-[acp] + a malonyl-[acp] in the intracellular. MNXR64070_i (EC 2.3.1.179), encoded by MetaCyc_GJ9W_1332_MONOMER.
- a cis,cis-delta7,25-C44:2-[acp] + a malonyl-[acp] <-> a cis,cis-delta9,27-3-oxo-C46:2-[acp] + CO(2) + holo-[acyl-carrier protein] in the intracellular. MNXR64069_i (EC 2.3.1.179), encoded by MetaCyc_GJ9W_1332_MONOMER.
- a cis,cis-delta13,25-C44:2-[acp] + a malonyl-[acp] <-> a cis,cis-delta15,27-3-oxo-C46:2-[acp] + CO(2) + holo-[acyl-carrier protein] in the intracellular. MNXR64060_i (EC 2.3.1.179), encoded by MetaCyc_GJ9W_1332_MONOMER.
- a cis,cis-delta17,35-C54:2-[acp] + a malonyl-[acp] <-> a cis,cis-delta19,37-3-oxo-C56:2-[acp] + CO(2) + holo-[acyl-carrier protein] in the intracellular. MNXR64055_i (EC 2.3.1.179), encoded by MetaCyc_GJ9W_1332_MONOMER.
- a cis,cis-delta5,23-C42:2-[acp] + a malonyl-[acp] <-> a cis,cis-delta7,25-3-oxo-C44:2-[acp] + CO(2) + holo-[acyl-carrier protein] in the intracellular. MNXR64048_i (EC 2.3.1.179), encoded by MetaCyc_GJ9W_1332_MONOMER.
- a cis,cis-delta11,23-C42:2-[acp] + a malonyl-[acp] <-> a cis,cis-delta13,25-3-oxo-C44:2-[acp] + CO(2) + holo-[acyl-carrier protein] in the intracellular. MNXR64046_i (EC 2.3.1.179), encoded by MetaCyc_GJ9W_1332_MONOMER.
- a cis,cis-delta3,15-C34:2-[acp] + a malonyl-[acp] <-> a cis,cis-delta5,17-3-oxo-C36:2-[acp] + CO(2) + holo-[acyl-carrier protein] in the intracellular. MNXR64030_i (EC 2.3.1.179), encoded by MetaCyc_GJ9W_1332_MONOMER.
- a cis,cis-delta7,19-C38:2-[acp] + a malonyl-[acp] <-> a cis,cis-delta9,21-3-oxo-C40:2-[acp] + CO(2) + holo-[acyl-carrier protein] in the intracellular. MNXR64023_i (EC 2.3.1.179), encoded by MetaCyc_GJ9W_1332_MONOMER.
- a cis,cis-delta13,31-C50:2-[acp] + a malonyl-[acp] <-> a cis,cis-delta15,33-3-oxo-C52:2-[acp] + CO(2) + holo-[acyl-carrier protein] in the intracellular. MNXR64016_i (EC 2.3.1.179), encoded by MetaCyc_GJ9W_1332_MONOMER.
- a cis,cis-delta11,29-C48:2-[acp] + a malonyl-[acp] <-> a cis,cis-delta13,31-3-oxo-C50:2-[acp] + CO(2) + holo-[acyl-carrier protein] in the intracellular. MNXR64010_i (EC 2.3.1.179), encoded by MetaCyc_GJ9W_1332_MONOMER.